One subsystem of Gut microbiome atlas model msp_0493, a genome-scale metabolic model of [Eubacterium] sp. CAG:603 & sp.  2789STDY5608818 (metagenomic species pangenome msp_0493): 12 reactions.
The model file names no subsystems; reactions are grouped by the subsystem or pathway that their identifiers have in BiGG, VMH, KEGG or MetaCyc, so a group may be only a fragment of its pathway.

1. 2-Acetolactate pyruvate-lyase (carboxylating), EC 2.2.1.6, 4.1.3.18
   2 Pyruvate + H+ => CO2 + ALCTT  (cytosol)

2. 2,3-Dihydroxy-3-methylbutanoate:NADP+ oxidoreductase (isomerizing), EC 1.1.1.86
   NADPH + H+ + ALCTT => NADP + 2,3-Dihydroxy-isovalerate  (cytosol)

3. 2,3-Dihydroxy-3-methylbutanoate hydro-lyase, EC 4.2.1.9
   2,3-Dihydroxy-isovalerate => H2O + 3-Methyl-2-oxobutanoate  (cytosol)

4. 5,10-Methylenetetrahydrofolate:3-methyl-2-oxobutanoate, EC 2.1.2.11
   H2O + 3-Methyl-2-oxobutanoate + 5-10-Methylenetetrahydrofolate <=> Tetrahydrofolate + 2-Dehydropantoate  (cytosol)

5. (R)-Pantoate:NADP+ 2-oxidoreductase, EC 1.1.1.169
   NADPH + H+ + 2-Dehydropantoate => NADP + Pantoate  (cytosol)

6. ATP:pantothenate 4'-phosphotransferase, EC 2.7.1.33, 2.7.1.34
   ATP + Pantetheine => ADP + Phosphopantetheine  (cytosol)

7. ATP:pantetheine-4'-phosphate adenylyltransferase, EC 2.7.7.3
   ATP + Phosphopantetheine <=> PPi + Dephospho-CoA  (cytosol)

8. ATP:dephospho-CoA 3'-phosphotransferase, EC 2.7.1.24
   ATP + Dephospho-CoA => ADP + CoA  (cytosol)

9. ATP:pantothenate 4'-phosphotransferase, EC 2.7.1.33
   ATP + N-Pantothenoylcysteine <=> ADP + (R)-4'-Phosphopantothenoyl-L-cysteine  (cytosol)

10. N-[(R)-4'-Phosphopantothenoyl]-L-cysteine carboxy-lyase, EC 4.1.1.36
   H+ + (R)-4'-Phosphopantothenoyl-L-cysteine => CO2 + Phosphopantetheine  (cytosol)

11. CoA:apo-[acyl-carrier-protein] pantetheinephosphotransferase, EC 2.7.8.7
   CoA + apo-ACP => Adenosine 3-5-bisphosphate + ACP  (cytosol)

12. ATP:pantothenate 4'-phosphotransferase, EC 2.7.1.33
   ATP + PAN => ADP + 4-phosphopantothenate  (cytosol)

Subsystem: Pantothenate and CoA biosynthesis